Model Exported from COBRA Toolbox (hongzhonglu/yeast_GEM_multi_omics_analysis): Arginine biosynthesis
Organism: Saccharomyces cerevisiae S288C
10 reactions and 8 genes.

- ATP + N-acetyl-L-glutamate -> ADP + N-acetyl-L-gamma-glutamyl phosphate in the cytoplasm. acetylglutamate kinase, encoded by ARG56.
- H+ + N-acetyl-L-gamma-glutamyl phosphate + NADPH -> 2-acetamido-5-oxopentanoate + NADP(+) + phosphate in the cytoplasm. N-acetyl-g-glutamyl-phosphate reductase, encoded by ARG56.
- 2-acetamido-5-oxopentanoate + L-glutamate -> 2-oxoglutarate + N(2)-acetyl-L-ornithine in the cytoplasm. acteylornithine transaminase, encoded by ARG8.
- L-glutamate + N(2)-acetyl-L-ornithine -> N-acetyl-L-glutamate + ornithine in the cytoplasm. ornithine transacetylase, encoded by ARG7.
- 3 H+ + H2O + urea-1-carboxylic acid -> 2 ammonium + 2 CO2 in the cytoplasm. allophanate hydrolase, encoded by DUR12.
- H2O + L-arginine -> ornithine + urea in the cytoplasm. arginase, encoded by CAR1.
- carbamoyl phosphate + ornithine -> H+ + L-citrulline + phosphate in the cytoplasm. ornithine carbamoyltransferase, encoded by ARG3.
- ATP + L-aspartate + L-citrulline <-> (N(omega)-L-arginino)succinic acid + AMP + diphosphate + H+ in the cytoplasm. argininosuccinate synthase, encoded by ARG1. MetaNetX ID curated (PR #220)
- (N(omega)-L-arginino)succinic acid <-> fumarate + L-arginine in the cytoplasm. argininosuccinate lyase, encoded by ARG4. MetaNetX ID curated (PR #220)
- ATP + bicarbonate + urea -> ADP + H+ + phosphate + urea-1-carboxylic acid in the cytoplasm. urea carboxylase, encoded by DUR12.